# Glycerophospholipid metabolism - Elizabethkingia sp. M8
KEGG pathway eliz00564
Organism: Elizabethkingia sp. M8 (Prokaryotes > Bacteria > Bacteroidota > Elizabethkingia)
Projected from a reference pathway through KEGG orthologs, so not all of it need apply to this organism.
Class: Metabolism > Lipid metabolism

[Phosphatidylethanolamine (PE) biosynthesis, PA => PS => PE (module M00093, complete in this genome)]
1) Phosphatidate => CDP-diacylglycerol. CTP + Phosphatidate <=> Diphosphate + CDP-diacylglycerol (R01799, EC 2.7.7.41). Catalysed by phosphatidate cytidylyltransferase: JCR23_09275.
2) CDP-diacylglycerol => Phosphatidylserine. CDP-diacylglycerol + L-Serine <=> CMP + Phosphatidylserine (R01800, EC 2.7.8.8). Catalysed by CDP-diacylglycerol---serine O-phosphatidyltransferase: JCR23_07870.
3) Phosphatidylserine => Phosphatidylethanolamine. Phosphatidylserine <=> Phosphatidylethanolamine + CO2 (R02055, EC 4.1.1.65). Catalysed by phosphatidylserine decarboxylase: JCR23_09270.

[Further reactions]
- 1,2-Diacyl-sn-glycerol => Phosphatidate. ATP + 1,2-Diacyl-sn-glycerol <=> ADP + Phosphatidate (R02240, EC 2.7.1.107). Catalysed by diacylglycerol kinase (ATP): JCR23_01080.
- Phosphatidylcholine => Choline phosphate + 1,2-Diacyl-sn-glycerol. Phosphatidylcholine + H2O <=> 1,2-Diacyl-sn-glycerol + Choline phosphate (R01312, EC 3.1.4.3). Catalysed by phospholipase C: JCR23_01590.
- sn-Glycero-3-phosphocholine => sn-Glycerol 3-phosphate + Choline. sn-Glycero-3-phosphocholine + H2O <=> Choline + sn-Glycerol 3-phosphate (R01030, EC 3.1.4.46). Catalysed by glycerophosphoryl diester phosphodiesterase: JCR23_01515, JCR23_16565.
- sn-Glycerol 3-phosphate <=> Glycerone phosphate. sn-Glycerol 3-phosphate + NAD+ <=> Glycerone phosphate + NADH + H+ (R00842, EC 1.1.1.94). Catalysed by glycerol-3-phosphate dehydrogenase (NAD(P)+): JCR23_03595.
- 1-Acyl-sn-glycerol 3-phosphate => Phosphatidate. Phosphatidate + CoA <=> 1-Acyl-sn-glycerol 3-phosphate + Acyl-CoA (R02241, EC 2.3.1.51). Catalysed by 1-acyl-sn-glycerol-3-phosphate acyltransferase: JCR23_13940.
- sn-Glycerol 3-phosphate <=> Glycerone phosphate. sn-Glycerol 3-phosphate + NADP+ <=> Glycerone phosphate + NADPH + H+ (R00844, EC 1.1.1.94). Catalysed by glycerol-3-phosphate dehydrogenase (NAD(P)+): JCR23_03595.
- sn-Glycerol 3-phosphate <=> Glycerone phosphate. sn-Glycerol 3-phosphate + FAD <=> Glycerone phosphate + FADH2 (R00848, EC 1.1.5.3). Catalysed by glycerol-3-phosphate dehydrogenase: JCR23_01620.
- sn-Glycerol 3-phosphate => CDP-glycerol. CTP + sn-Glycerol 3-phosphate <=> Diphosphate + CDP-glycerol (R00856, EC 2.7.7.39). Catalysed by glycerol-3-phosphate cytidylyltransferase: JCR23_14780.
- Phosphatidylethanolamine => Ethanolamine phosphate + 1,2-Diacyl-sn-glycerol. Phosphatidylethanolamine + H2O <=> 1,2-Diacyl-sn-glycerol + Ethanolamine phosphate (R02052, EC 3.1.4.3). Catalysed by phospholipase C: JCR23_01590.
- sn-Glycero-3-phosphoethanolamine => Ethanolamine + sn-Glycerol 3-phosphate. sn-Glycero-3-phosphoethanolamine + H2O <=> Ethanolamine + sn-Glycerol 3-phosphate (R01470, EC 3.1.4.46). Catalysed by glycerophosphoryl diester phosphodiesterase: JCR23_01515, JCR23_16565.
- CDP-diacylglycerol => Phosphatidylglycerophosphate. CDP-diacylglycerol + sn-Glycerol 3-phosphate <=> CMP + Phosphatidylglycerophosphate (R01801, EC 2.7.8.5). Catalysed by CDP-diacylglycerol---glycerol-3-phosphate 3-phosphatidyltransferase: JCR23_14240.
- Phosphatidylglycerol => 1,2-Diacyl-sn-glycerol + 1,2-Diacyl-sn-glycerol. Phosphatidylglycerol + H2O <=> 1,2-Diacyl-sn-glycerol + sn-Glycerol 3-phosphate (R02027, EC 3.1.4.3). Catalysed by phospholipase C: JCR23_01590.
- Phosphatidylglycerol => Cardiolipin. 2 Phosphatidylglycerol <=> Cardiolipin + Glycerol (R07390, EC 2.7.8.-). Catalysed by cardiolipin synthase A/B: cls (JCR23_03125).

[Compounds on the reference map, across all species]
Acyl-CoA; L-Serine; Acetaldehyde; sn-Glycerol 3-phosphate; Glycerone phosphate; Choline; Phosphatidylcholine; Ethanolamine; CDP-diacylglycerol; CDP-choline; Phosphatidylglycerol; Ethanolamine phosphate; Phosphatidylethanolamine; Phosphatidate; CDP-glycerol; CDP-ethanolamine; Choline phosphate; sn-Glycerol 1-phosphate; 1,2-Diacyl-sn-glycerol; sn-Glycero-3-phosphocholine; 1-Acyl-sn-glycerol 3-phosphate; 1-Phosphatidyl-D-myo-inositol; N-Methylethanolamine phosphate; sn-Glycero-3-phosphoethanolamine; Phosphatidyl-N-methylethanolamine; Acetylcholine; Phosphatidylserine; Acylglycerone phosphate; 1-Acylglycerophosphoinositol; L-Serine-phosphoethanolamine; Phosphatidylglycerophosphate; 2-Acyl-sn-glycerol 3-phosphate; 1-Acyl-sn-glycero-3-phosphocholine; 2-Acyl-sn-glycero-3-phosphocholine; Phosphatidyl-N-dimethylethanolamine; 1-Acyl-sn-glycero-3-phosphoethanolamine; 3-(O-Geranylgeranyl)-sn-glycerol 1-phosphate; 2,3-Bis-(O-geranylgeranyl)-sn-glycerol 1-phosphate; 2-Acyl-sn-glycero-3-phosphoethanolamine; 2-Acyl-sn-glycero-3-phosphoserine; Aminoacyl-phosphatidylglycerol; Cardiolipin; Triethanolamine; Diethanolamine; Phosphodimethylethanolamine; CDP-2,3-bis-(O-geranylgeranyl)-sn-glycerol; 1-Acyl-sn-glycero-3-phosphoserine; 1-Acyl-sn-glycero-3-phosphoglycerol; Monolysocardiolipin; Diacylglycerylhomoserine; Diacylglyceryl-N,N,N-trimethylhomoserine; 2,3-Bis-(O-geranylgeranyl)-sn-glycero-1-phospho-L-serine; 2,3-Bis-(O-phytanyl)-sn-glycerol 1-phosphate; Heptaprenylglyceryl phosphate; Heptaprenylglycerol; Diacetylheptaprenylglycerol

[Modules complete in this genome]
- Phosphatidylethanolamine (PE) biosynthesis, PA => PS => PE (M00093)

[Related pathways]
- Glycolysis / Gluconeogenesis; Glycine, serine and threonine metabolism; Glycerolipid metabolism; Inositol phosphate metabolism; Pyruvate metabolism
